Transport in an organism or community that the file does not name
Subsystem of Chryseobacterium_0 (cgj-tang/MAMBO_MCMC_run), a genome-scale metabolic model of an organism or community that the file does not name. It holds 75 reactions and 66 genes.
The model file names no subsystems; reactions are grouped by the subsystem or pathway that their identifiers have in BiGG, VMH, KEGG or MetaCyc, so a group may be only a fragment of its pathway.

- H2O [cytosol_0] + ATP [cytosol_0] + L-methionine R-oxide [extracellular_0] -> ADP [cytosol_0] + Phosphate [cytosol_0] + H+ [cytosol_0] + L-methionine R-oxide [cytosol_0]. L-methionine R-oxide transport via ABC system, encoded by (kb|g.1984.peg.4222) and (kb|g.1984.peg.4089) and unknown gene.
- L-Glutamate [extracellular_0] + Na+ [extracellular_0] <-> L-Glutamate [cytosol_0] + Na+ [cytosol_0]. GLUt4i, encoded by kb|g.1984.peg.1120.
- L-Glutamate [extracellular_0] + H+ [extracellular_0] <-> L-Glutamate [cytosol_0] + H+ [cytosol_0]. GLUt2, encoded by kb|g.1984.peg.1120.
- H+ [extracellular_0] + Inosine [extracellular_0] <-> H+ [cytosol_0] + Inosine [cytosol_0]. INSt2r, encoded by kb|g.1984.peg.985.
- Zn2+ [cytosol_0] + H+ [extracellular_0] + K+ [extracellular_0] <-> Zn2+ [extracellular_0] + H+ [cytosol_0] + K+ [cytosol_0]. ZN2t4, encoded by (kb|g.1984.peg.1025) or (kb|g.1984.peg.3559).
- 0.5 O2 [cytosol_0] + 2 H+ [cytosol_0] + Menaquinol 8 [cytosol_0] -> H2O [cytosol_0] + 2 H+ [extracellular_0] + Menaquinone 8 [cytosol_0]. cytochrome oxidase bd (menaquinol-8: 2 protons), encoded by (kb|g.1984.peg.838) or (kb|g.1984.peg.710).
- 2 H+ [cytosol_0] + Nitrate [cytosol_0] + Menaquinol 8 [cytosol_0] <-> H2O [cytosol_0] + 2 H+ [extracellular_0] + Nitrite [cytosol_0] + Menaquinone 8 [cytosol_0]. Nitrate reductase (Menaquinol-8), encoded by kb|g.1984.peg.461.
- H+ [extracellular_0] + Nitrite [extracellular_0] <-> H+ [cytosol_0] + Nitrite [cytosol_0]. nitrite transport in via proton symport, encoded by (kb|g.1984.peg.354) or (kb|g.1984.peg.223).
- NADH [cytosol_0] + 4.5 H+ [cytosol_0] + Ubiquinone-8 [cytosol_0] <-> NAD [cytosol_0] + 3.5 H+ [extracellular_0] + Ubiquinol-8 [cytosol_0]. NADH dehydrogenase (ubiquinone-8 & 3.5 protons) (EC 1.6.5.3), encoded by (kb|g.1984.peg.4088) and (kb|g.1984.peg.4020) and (kb|g.1984.peg.4802) and unknown gene and (kb|g.1984.peg.4725) and (kb|g.1984.peg.4569) and (kb|g.1984.peg.4190) and (kb|g.1984.peg.4970) and ((kb|g.1984.peg.4345) or (kb|g.1984.peg.4682)) and (kb|g.1984.peg.4539) and unknown gene and (kb|g.1984.peg.4405) and (kb|g.1984.peg.4106) and (kb|g.1984.peg.4549).
- H+ [extracellular_0] + Fumarate [extracellular_0] <-> H+ [cytosol_0] + Fumarate [cytosol_0]. fumarate transport in/out via proton symport (EC 2.A.56.-.-), encoded by kb|g.1984.peg.2287.
- H+ [extracellular_0] + Guanosine [extracellular_0] <-> H+ [cytosol_0] + Guanosine [cytosol_0]. Guanosine ion-coupled transport, encoded by kb|g.1984.peg.985.
- Formate [cytosol_0] + 3 H+ [cytosol_0] + Ubiquinone-8 [cytosol_0] -> CO2 [cytosol_0] + 2 H+ [extracellular_0] + Ubiquinol-8 [cytosol_0]. formate dehydrogenase (quinone-8: 2 protons) (EC 1.2.2.1), encoded by unknown genes and (kb|g.1984.peg.575) and unknown genes.
- H2O [cytosol_0] + ATP [cytosol_0] + L-Methionine [extracellular_0] -> ADP [cytosol_0] + Phosphate [cytosol_0] + L-Methionine [cytosol_0] + H+ [cytosol_0]. L-Methionine ABC transport (EC 3.6.3.22), encoded by (kb|g.1984.peg.4222) and (kb|g.1984.peg.4089) and unknown gene.
- H2O [cytosol_0] + ATP [cytosol_0] + Butyro-betaine [extracellular_0] -> ADP [cytosol_0] + Phosphate [cytosol_0] + H+ [cytosol_0] + Butyro-betaine [cytosol_0]. Butyro-betaine ABC transport, encoded by (kb|g.1984.peg.2674) and (kb|g.1984.peg.2600) and (kb|g.1984.peg.2540).
- H+ [extracellular_0] + Deoxyinosine [extracellular_0] <-> H+ [cytosol_0] + Deoxyinosine [cytosol_0]. deoxyinosine transport in via proton symport, encoded by kb|g.1984.peg.985.
- 0.5 O2 [cytosol_0] + 2.5 H+ [cytosol_0] + Ubiquinol-8 [cytosol_0] -> H2O [cytosol_0] + 2.5 H+ [extracellular_0] + Ubiquinone-8 [cytosol_0]. cytochrome oxidase bo3 (ubiquinol-8: 2.5 protons), encoded by unknown genes and ((kb|g.1984.peg.838) or (kb|g.1984.peg.710)) and unknown genes.
- L-Phenylalanine [extracellular_0] + H+ [extracellular_0] <-> L-Phenylalanine [cytosol_0] + H+ [cytosol_0]. PHEt6 (EC 2.A.3.1.-), encoded by unknown gene and (kb|g.1984.peg.514).
- H+ [extracellular_0] + Deoxyadenosine [extracellular_0] <-> H+ [cytosol_0] + Deoxyadenosine [cytosol_0]. DADNt2, encoded by (kb|g.1984.peg.985) and unknown gene.
- Nicotinamide ribonucleotide [extracellular_0] <-> Nicotinamide ribonucleotide [cytosol_0]. NMN permease, encoded by kb|g.1984.peg.2656.
- H+ [extracellular_0] + L-Malate [extracellular_0] <-> H+ [cytosol_0] + L-Malate [cytosol_0]. L-malate transport in via proton symport (EC 2.A.56.-.-), encoded by kb|g.1984.peg.2287.
- Phosphate [cytosol_0] + H+ [cytosol_0] -> Phosphate [extracellular_0] + H+ [extracellular_0]. PIt6 (EC 2.A.20.-.-), encoded by kb|g.1984.peg.1452.
- NH3 [extracellular_0] <-> NH3 [cytosol_0]. Ammonia transport via diffusion, encoded by kb|g.1984.peg.2969.
- H2O [cytosol_0] + ATP [cytosol_0] + BET [extracellular_0] -> ADP [cytosol_0] + Phosphate [cytosol_0] + H+ [cytosol_0] + BET [cytosol_0]. Betaine-ABC transport (EC 3.A.1.12.-), encoded by ((kb|g.1984.peg.2674) and (kb|g.1984.peg.2600) and (kb|g.1984.peg.2540)) or (kb|g.1984.peg.2600).
- H+ [extracellular_0] + Galactose [extracellular_0] <-> H+ [cytosol_0] + Galactose [cytosol_0]. D-galactose transport in via proton symport, encoded by kb|g.1984.peg.1929.
- Succinate [extracellular_0] + H+ [extracellular_0] <-> Succinate [cytosol_0] + H+ [cytosol_0]. succinate transporter in/out via proton symport (EC 2.A.56.-.-), encoded by kb|g.1984.peg.2287.
- H2O [cytosol_0] + ATP [cytosol_0] + K+ [extracellular_0] -> ADP [cytosol_0] + Phosphate [cytosol_0] + H+ [cytosol_0] + K+ [cytosol_0]. Potassium ABC transporter (EC 3.6.3.10, 3.6.3.12, 7.2.2.d), encoded by (kb|g.1984.peg.1628) or (kb|g.1984.peg.1270) or (kb|g.1984.peg.1862).
- H2O [cytosol_0] + ATP [cytosol_0] + Fe2+ [extracellular_0] -> ADP [cytosol_0] + Phosphate [cytosol_0] + H+ [cytosol_0] + Fe2+ [cytosol_0]. iron (II) transport via ABC system, encoded by kb|g.1984.peg.3919.
- H+ [extracellular_0] + Cytidine [extracellular_0] <-> H+ [cytosol_0] + Cytidine [cytosol_0]. Cytidine ion-coupled transport, encoded by kb|g.1984.peg.985.
- H+ [extracellular_0] + Deoxyguanosine [extracellular_0] <-> H+ [cytosol_0] + Deoxyguanosine [cytosol_0]. deoxyguanosine transport in via proton symport, encoded by kb|g.1984.peg.985.
- 2-Oxoglutarate [extracellular_0] + H+ [extracellular_0] <-> 2-Oxoglutarate [cytosol_0] + H+ [cytosol_0]. 2-oxoglutarate transport in via proton symport (EC 2.A.1.6.-), encoded by kb|g.1984.peg.321.
- Cl- [extracellular_0] <-> Cl- [cytosol_0]. chlorideion transport out via diffusion, encoded by (kb|g.1984.peg.910) or (kb|g.1984.peg.1216) or (kb|g.1984.peg.2700).
- Mn2+ [extracellular_0] + H+ [extracellular_0] -> Mn2+ [cytosol_0] + H+ [cytosol_0]. manganese transport in via proton symport (EC 2.A.55.-.-), encoded by (kb|g.1984.peg.2335) or (kb|g.1984.peg.1417).
- H+ [extracellular_0] + Glucuronate [extracellular_0] <-> H+ [cytosol_0] + Glucuronate [cytosol_0]. glucuronate transport in via proton symport (EC 2.A.1.14.-), encoded by kb|g.1984.peg.21.
- H+ [extracellular_0] + Uridine [extracellular_0] <-> H+ [cytosol_0] + Uridine [cytosol_0]. Uridine ion-coupled transport, encoded by kb|g.1984.peg.985.
- PPi [extracellular_0] + H+ [extracellular_0] <-> PPi [cytosol_0] + H+ [cytosol_0]. phosphate ABC transporter permease protein, encoded by kb|g.1984.peg.1452.
- H2O [cytosol_0] + ATP [cytosol_0] + crotonobetaine [extracellular_0] -> ADP [cytosol_0] + Phosphate [cytosol_0] + H+ [cytosol_0] + crotonobetaine [cytosol_0]. Crotono-betaine ABC transport, encoded by (kb|g.1984.peg.2674) and (kb|g.1984.peg.2600) and (kb|g.1984.peg.2540).
- H+ [extracellular_0] + Thymidine [extracellular_0] <-> H+ [cytosol_0] + Thymidine [cytosol_0]. Thymidine ion-coupled transport, encoded by kb|g.1984.peg.985.
- H2O [cytosol_0] + ATP [cytosol_0] + Cd2+ [cytosol_0] -> ADP [cytosol_0] + Phosphate [cytosol_0] + H+ [cytosol_0] + Cd2+ [extracellular_0]. cadmium transport out via ABC system (EC 3.6.3.3, 3.6.3.46, 3.A.3.-.-), encoded by (kb|g.1984.peg.473) or (kb|g.1984.peg.1396) or (kb|g.1984.peg.2931) or (kb|g.1984.peg.1502) or (kb|g.1984.peg.4344) or (kb|g.1984.peg.3944) or (kb|g.1984.peg.1328) or (kb|g.1984.peg.274).
- H+ [extracellular_0] + K+ [extracellular_0] + Cd2+ [cytosol_0] <-> H+ [cytosol_0] + K+ [cytosol_0] + Cd2+ [extracellular_0]. cadminum transport out via antiport, encoded by (kb|g.1984.peg.1025) or (kb|g.1984.peg.3559).
- Ca2+ [cytosol_0] + H+ [extracellular_0] <-> Ca2+ [extracellular_0] + H+ [cytosol_0]. calcium transport in/out via proton antiporter (EC 2.A.19.-.-), encoded by (kb|g.1984.peg.3342) or (kb|g.1984.peg.1158).
- H2O [cytosol_0] + ATP [cytosol_0] + L-Methionine S-oxide [extracellular_0] -> ADP [cytosol_0] + Phosphate [cytosol_0] + H+ [cytosol_0] + L-Methionine S-oxide [cytosol_0]. L-methionine S-oxide transport via ABC system, encoded by (kb|g.1984.peg.4222) and (kb|g.1984.peg.4089) and unknown gene.
- H2O [cytosol_0] + ATP [cytosol_0] + ARSENOBETAINE [extracellular_0] -> ADP [cytosol_0] + Phosphate [cytosol_0] + H+ [cytosol_0] + ARSENOBETAINE [cytosol_0]. arsenobetaine transport in via ABC system, encoded by (kb|g.1984.peg.2674) and (kb|g.1984.peg.2600) and (kb|g.1984.peg.2540).
- H2O [cytosol_0] + ATP [cytosol_0] + Hg2+ [cytosol_0] -> ADP [cytosol_0] + Phosphate [cytosol_0] + H+ [cytosol_0] + Hg2+ [extracellular_0]. Mercury (Hg+2) ABC transporter, encoded by (kb|g.1984.peg.473) or (kb|g.1984.peg.1396) or (kb|g.1984.peg.2931) or (kb|g.1984.peg.1502) or (kb|g.1984.peg.4344) or (kb|g.1984.peg.3944) or (kb|g.1984.peg.1328) or (kb|g.1984.peg.274).
- Sulfate [extracellular_0] + H+ [extracellular_0] <-> Sulfate [cytosol_0] + H+ [cytosol_0]. sulfate transport in via proton symport (EC 2.A.53.-.-), encoded by (kb|g.1984.peg.3426) or (kb|g.1984.peg.4271).
- H+ [extracellular_0] + Citrate [extracellular_0] <-> H+ [cytosol_0] + Citrate [cytosol_0]. citrate uptake (EC 2.A.1.6.-), encoded by kb|g.1984.peg.969.
- H+ [extracellular_0] + D-Galacturonate [extracellular_0] <-> H+ [cytosol_0] + D-Galacturonate [cytosol_0]. galacturonate transport in via proton symport (EC 2.A.1.14.-), encoded by kb|g.1984.peg.21.
- H+ [extracellular_0] + Deoxyuridine [extracellular_0] <-> H+ [cytosol_0] + Deoxyuridine [cytosol_0]. deoxyuridine transport in via proton symport, encoded by kb|g.1984.peg.985.
- L-Tryptophan [extracellular_0] + H+ [extracellular_0] <-> L-Tryptophan [cytosol_0] + H+ [cytosol_0]. L-tryptophan transport in via proton symport (EC 2.A.3.1.-), encoded by kb|g.1984.peg.514.
- H+ [extracellular_0] + Nitrate [extracellular_0] <-> H+ [cytosol_0] + Nitrate [cytosol_0]. nitrate transport in via proton symport, encoded by (kb|g.1984.peg.354) or (kb|g.1984.peg.223).
- 2 H+ [cytosol_0] + Nitrate [cytosol_0] + Ubiquinol-8 [cytosol_0] -> H2O [cytosol_0] + 2 H+ [extracellular_0] + Nitrite [cytosol_0] + Ubiquinone-8 [cytosol_0]. Nitrate reductase (Ubiquinol-8) (EC 1.7.99.4), encoded by kb|g.1984.peg.461.
- H+ [cytosol_0] + Na+ [extracellular_0] <-> H+ [extracellular_0] + Na+ [cytosol_0]. Proton sodium antiport, encoded by (unknown gene and ((kb|g.1984.peg.2755) or (kb|g.1984.peg.4720))) or ((kb|g.1984.peg.4851) or (kb|g.1984.peg.2897)) or ((kb|g.1984.peg.2755) or (kb|g.1984.peg.4720)).
- H2O [cytosol_0] + ATP [cytosol_0] + Pb [cytosol_0] -> ADP [cytosol_0] + Phosphate [cytosol_0] + H+ [cytosol_0] + Pb [extracellular_0]. Lead (Pb+2) ABC transporter, encoded by (kb|g.1984.peg.473) or (kb|g.1984.peg.1396) or (kb|g.1984.peg.2931) or (kb|g.1984.peg.1502) or (kb|g.1984.peg.4344) or (kb|g.1984.peg.3944) or (kb|g.1984.peg.1328) or (kb|g.1984.peg.274).
- H+ [extracellular_0] + Adenosine [extracellular_0] <-> H+ [cytosol_0] + Adenosine [cytosol_0]. ADNt2r, encoded by kb|g.1984.peg.985.
- Co2+ [cytosol_0] <-> Co2+ [extracellular_0]. cobalt transport in/out via permease (no H+), encoded by kb|g.1984.peg.3038.
- Urea [extracellular_0] <-> Urea [cytosol_0]. Urea transport via facilitate diffusion, encoded by kb|g.1984.peg.3517.
- H2O [cytosol_0] + ATP [cytosol_0] + D-Methionine [extracellular_0] -> ADP [cytosol_0] + Phosphate [cytosol_0] + H+ [cytosol_0] + D-Methionine [cytosol_0]. D-Methionine-ABC transport (EC 7.4.2.j), encoded by (kb|g.1984.peg.4222) and (kb|g.1984.peg.4089) and unknown gene.
- H+ [extracellular_0] + L-Tyrosine [extracellular_0] <-> H+ [cytosol_0] + L-Tyrosine [cytosol_0]. TYRt6 (EC 2.A.3.1.-), encoded by kb|g.1984.peg.514.
- H+ [extracellular_0] + Deoxycytidine [extracellular_0] <-> H+ [cytosol_0] + Deoxycytidine [cytosol_0]. Deoxycytidine ion-coupled transport, encoded by kb|g.1984.peg.985.
- H2O [cytosol_0] + ATP [cytosol_0] + fe3 [extracellular_0] -> ADP [cytosol_0] + Phosphate [cytosol_0] + H+ [cytosol_0] + fe3 [cytosol_0]. Fe3+-ABC transport (EC 3.6.3.30, 7.2.2.e), encoded by unknown gene.
- H2O [cytosol_0] -> H2O [extracellular_0]. H2Ot5, encoded by unknown gene.
- CO2 [extracellular_0] <-> CO2 [cytosol_0]. CO2 transport via diffusion, encoded by unknown gene.
- O2 [extracellular_0] <-> O2 [cytosol_0]. O2 transport via diffusion, encoded by unknown gene.
- Menaquinone 7 [extracellular_0] -> Menaquinone 7 [cytosol_0]. Menaquinone transport, encoded by unknown gene.
- H+ [extracellular_0] + Thiamin [extracellular_0] -> H+ [cytosol_0] + Thiamin [cytosol_0]. Thiamine transport in via proton symport, encoded by unknown gene.
- Lanosterol [extracellular_0] -> Lanosterol [cytosol_0]. ATP-dependent permease AUS1, encoded by unknown gene.
- H2O [cytosol_0] + ATP [cytosol_0] + Heme [extracellular_0] -> ADP [cytosol_0] + Phosphate [cytosol_0] + Heme [cytosol_0] + H+ [cytosol_0]. Heme-ABC transport, encoded by unknown gene.
- L-Lysine [extracellular_0] + H+ [extracellular_0] -> L-Lysine [cytosol_0] + H+ [cytosol_0]. L-lysine reversible transport via proton symport, encoded by unknown gene.
- H+ [extracellular_0] + Folate [extracellular_0] -> H+ [cytosol_0] + Folate [cytosol_0]. FOLt, encoded by unknown gene.
- H2O [cytosol_0] + ATP [cytosol_0] + Spermidine [extracellular_0] -> ADP [cytosol_0] + Phosphate [cytosol_0] + H+ [cytosol_0] + Spermidine [cytosol_0]. Spermidine-ABC transport (EC 3.6.3.31), encoded by unknown gene.
- H+ [extracellular_0] + 4-Hydroxybenzoate [extracellular_0] -> H+ [cytosol_0] + 4-Hydroxybenzoate [cytosol_0]. 4-Hydroxybenzoate transport via proton symport, encoded by unknown gene.
- H+ [extracellular_0] + Riboflavin [extracellular_0] -> H+ [cytosol_0] + Riboflavin [cytosol_0]. riboflavin transport in/out via proton symport, encoded by unknown gene.
- Mg [cytosol_0] <-> Mg [extracellular_0]. magnesium transport in/out via permease (no H+) (EC 1.A.35.-.-), encoded by (kb|g.1984.peg.3038) or (kb|g.1984.peg.1594).
- H2O [cytosol_0] + ATP [cytosol_0] + Mg [extracellular_0] -> ADP [cytosol_0] + Phosphate [cytosol_0] + H+ [cytosol_0] + Mg [cytosol_0]. magnesium transport via ABC system (EC 3.6.3.2, 7.2.2.m), encoded by unknown gene.
- H2O [cytosol_0] + ATP [cytosol_0] + Cu2+ [extracellular_0] -> ADP [cytosol_0] + Phosphate [cytosol_0] + Cu2+ [cytosol_0] + H+ [cytosol_0]. Copper transport via ABC system, encoded by (kb|g.1984.peg.473) or (kb|g.1984.peg.1396) or (kb|g.1984.peg.2931) or (kb|g.1984.peg.1502) or (kb|g.1984.peg.4344) or (kb|g.1984.peg.3944) or (kb|g.1984.peg.1328) or (kb|g.1984.peg.4040) or (kb|g.1984.peg.274).
- H2O [cytosol_0] + ATP [cytosol_0] + Cu2+ [cytosol_0] -> ADP [cytosol_0] + Phosphate [cytosol_0] + Cu2+ [extracellular_0] + H+ [cytosol_0]. Copper export via ATPase (EC 3.6.3.-, 3.6.3.4, 3.A.3.-.-), encoded by (kb|g.1984.peg.473) or (kb|g.1984.peg.1396) or (kb|g.1984.peg.2931) or (kb|g.1984.peg.1502) or (kb|g.1984.peg.4344) or (kb|g.1984.peg.3944) or (kb|g.1984.peg.1328) or (kb|g.1984.peg.4040) or (kb|g.1984.peg.274).